A KEGG organism pathway
Organism: Leclercia sp. Colony189 (Prokaryotes > Bacteria > Enterobacteria > Leclercia)
Derived from the reference map by orthology, which does not show that the pathway is active here.

Interactions and regulation (reference wiring, genes placed by orthology):
qseC activates qseB, kdpE and glrR by phosphorylation.
glrR indirectly represses expression of GNG29_04830 [fusK].
qseB induces expression of flhD and flhC.
qseB represses expression of GNG29_04830 [fusK].
qseE activates glrR by phosphorylation.
luxS is linked to R-THMF (relation type not given).
R-THMF is linked to lsrR (relation type not given).
lsrR represses expression of lsrA, lsrB, lsrC, GNG29_19890 [lsrD], lsrF, lsrG, lsrK and lsrR.
GNG29_12430 [rpfF] is linked to pdeR via cis-2-Dodecenoic acid.
crp induces expression of zur.

Genes:
aroG (GNG29_06710): 3-deoxy-7-phosphoheptulonate synthase AroG [K01626; EC 2.5.1.54]
aroH (GNG29_09630): 3-deoxy-7-phosphoheptulonate synthase AroH [K01626; EC 2.5.1.54]
aroF (GNG29_17050): 3-deoxy-7-phosphoheptulonate synthase AroF [K01626; EC 2.5.1.54]
GNG29_12550: anthranilate synthase component 1 [K01657; EC 4.1.3.27]
fadD (GNG29_13205): long-chain-fatty-acid--CoA ligase FadD [K01897; EC 6.2.1.3]
GNG29_11070: ATP-binding cassette domain-containing protein [K01995]
livG (GNG29_21460): high-affinity branched-chain amino acid ABC transporter ATP-binding protein LivG [K01995]
GNG29_11075: ATP-binding cassette domain-containing protein [K01996]
livF (GNG29_21455): high-affinity branched-chain amino acid ABC transporter ATP-binding protein LivF [K01996]
GNG29_11060: branched-chain amino acid ABC transporter permease [K01997]
livH (GNG29_21470): high-affinity branched-chain amino acid ABC transporter permease LivH [K01997]
GNG29_11065: ABC transporter ATP-binding protein [K01998]
livM (GNG29_21465): high-affinity branched-chain amino acid ABC transporter permease LivM [K01998]
GNG29_11080: ABC transporter substrate-binding protein [K01999]
livk (GNG29_21475): high-affinity branched-chain amino acid ABC transporter substrate-binding protein LivK [K01999]
GNG29_21515: high-affinity branched-chain amino acid ABC transporter substrate-binding protein [K01999]
GNG29_15100: ATP-binding cassette domain-containing protein [K02031]
GNG29_15095: ATP-binding cassette domain-containing protein [K02032]
GNG29_15110: ABC transporter permease subunit [K02033]
GNG29_15105: ABC transporter permease subunit [K02034]
GNG29_15115: ABC transporter substrate-binding protein [K02035]
GNG29_11520: ATP-binding cassette domain-containing protein [K02052]
GNG29_11095: ABC transporter permease subunit [K02053]
GNG29_11510: ABC transporter permease subunit [K02053]
GNG29_11100: ABC transporter permease subunit [K02054]
GNG29_11515: ABC transporter permease subunit [K02054]
GNG29_11525: extracellular solute-binding protein [K02055]
flhC (GNG29_14245): flagellar transcriptional activator FlhC [K02402]
flhD (GNG29_14250): flagellar transcriptional activator FlhD [K02403]
secA (GNG29_03990): preprotein translocase subunit SecA [K03070; EC 7.4.2.8]
secB (GNG29_00570): preprotein translocase subunit SecB [K03071]
secE (GNG29_00905): preprotein translocase subunit SecE [K03073]
secG (GNG29_20215): preprotein translocase subunit SecG [K03075]
secY (GNG29_20865): preprotein translocase subunit SecY [K03076]
GNG29_17100: signal recognition particle protein [K03106; EC 3.6.5.4]
ftsY (GNG29_21535): fused signal recognition particle receptor [K03110]
yajC (GNG29_05040): preprotein translocase subunit YajC [K03210]
yidC (GNG29_23110): YidC/Oxa1 family membrane protein insertase [K03217]
hfq (GNG29_02280): RNA chaperone Hfq [K03666]
luxS (GNG29_18010): S-ribosylhomocysteine lyase [K07173; EC 4.4.1.21]
qseC (GNG29_19480): two-component system sensor histidine kinase QseC [K07645; EC 2.7.13.3]
qseB (GNG29_19475): two-component system, OmpR family, response regulator QseB [K07666]
kdpE (GNG29_06485): two-component system, OmpR family, KDP operon response regulator KdpE [K07667]
qseE (GNG29_16820): two component system sensor histidine kinase QseE/GlrK [K07711; EC 2.7.13.3]
glrR (GNG29_16810): two-component system, NtrC family, response regulator GlrR [K07715]
rcsA (GNG29_14565): LuxR family transcriptional regulator, capsular biosynthesis positive transcription factor [K07781]
sdiA (GNG29_14425): LuxR family transcriptional regulator, quorum-sensing system regulator SdiA [K07782]
lsrF (GNG29_19880): 3-hydroxy-5-phosphonooxypentane-2,4-dione thiolase [K08321; EC 2.3.1.245]
zur (GNG29_01200): Fur family transcriptional regulator, zinc uptake regulator [K09823]
GNG29_11445: EamA-like transporter family protein [K09936]
GNG29_17680: EamA-like transporter family protein [K09936]
GNG29_17685: EamA-like transporter family protein [K09936]
lsrB (GNG29_19885): autoinducer 2 ABC transporter substrate-binding protein LsrB [K10555]
lsrC (GNG29_19895): autoinducer 2 ABC transporter permease LsrC [K10556]
GNG29_19890: autoinducer 2 import system permease LsrD [K10557]
lsrA (GNG29_19900): autoinducer 2 ABC transporter ATP-binding protein LsrA [K10558]
oppF (GNG29_12645): murein tripeptide/oligopeptide ABC transporter ATP binding protein OppF [K10823]
crp (GNG29_21085): CRP/FNR family transcriptional regulator, cyclic AMP receptor protein [K10914]
lsrK (GNG29_19910): autoinducer-2 kinase [K11216; EC 2.7.1.189]
lsrG (GNG29_19875): (4S)-4-hydroxy-5-phosphonooxypentane-2,3-dione isomerase [K11530; EC 5.3.1.32]
lsrR (GNG29_19905): lsr operon transcriptional repressor [K11531]
ribD (GNG29_05080): bifunctional diaminohydroxyphosphoribosylaminopyrimidine deaminase/5-amino-6-(5-phosphoribosylamino)uracil reductase RibD [K11752; EC 3.5.4.26, 1.1.1.193]
GNG29_12430: enoyl-CoA hydratase [K13816]
pdeR (GNG29_12425): cyclic di-GMP phosphodiesterase [K14051; EC 3.1.4.52]
GNG29_08015: oligopeptide ABC transporter substrate-binding protein OppA [K15580]
GNG29_12325: oligopeptide ABC transporter substrate-binding protein OppA [K15580]
oppA (GNG29_12665): oligopeptide ABC transporter substrate-binding protein OppA [K15580]
oppB (GNG29_12660): oligopeptide ABC transporter permease OppB [K15581]
oppC (GNG29_12655): oligopeptide ABC transporter permease OppC [K15582]
oppD (GNG29_12650): oligopeptide ABC transporter ATP-binding protein OppD [K15583]
GNG29_01790: efflux transporter outer membrane subunit [K18139]
GNG29_11915: efflux transporter outer membrane subunit [K18139]
GNG29_04830: MASE1 sensor histidine kinase [K20263; EC 2.7.13.3]

Name of this pathway: Quorum sensing - Leclercia sp. Colony189
KEGG pathway ler02024
Class: Cellular Processes > Cellular community - prokaryotes

Quorum sensing (QS) is a regulatory system that allows bacteria to share information about cell density and adjust gene expression accordingly. All QS bacteria produce and release chemical signal molecules called autoinducers (AIs) that increase in concentration as a function of cell density. The most commonly studied AIs belong to one of the following three categories: acylated homoserine lactones, also referred to as AI-1, used by Gram-negative bacteria; peptide signals, used by Gram-positive bacteria; and AI-2, used by both Gram-negative and Gram-positive bacteria. QS can be divided into at least 4 steps: production of AIs by the bacterial cell; release of AIs, either actively or passively, into the surrounding environment; recognition of AIs by specific receptors; and leading to changes in gene regulation once they exceed a threshold concentration. The processes controlled by QS include virulence, competence, conjugation, antibiotic production, motility, sporulation, and biofilm formation.
